One subsystem of AGORA2 Streptococcus pneumoniae SPNA45, a genome-scale metabolic model of Streptococcus pneumoniae SPNA45, version 2.01: 5 reactions and 4 genes.

1. Chloramphenicol Microbiota nitroreduction
   Chloramphenicol + H+ + NADPH <-> H2O + NADP+ + Nitrosochloramphenicol  (cytosol)
   Genes: 869309.3.1918.peg or 869309.3.1919.peg

2. Clonazepam Microbiota nitroreduction
   Clonazepam + 3 H+ + 3 NADPH <-> 7-Aminoclonazepam + 2 H2O + 3 NADP+  (cytosol)
   Genes: 869309.3.1918.peg or 869309.3.1919.peg

3. Cytidine Deaminase (Gemcitabine)
   Gemcitabine + H2O + H+ -> 2,2-Difluorodeoxyuridine + Ammonium  (cytosol)
   Genes: 869309.3.2149.peg

4. B-Galactosidase (Lactulose), Extracellular
   H2O + Lactulose -> D-Fructose + D-Galactose  (extracellular space)
   Genes: 869309.3.1955_8.peg

5. Nitrazepam Microbiota nitroreduction
   3 H+ + 3 NADPH + Nitrazepam, Benzalin, Neozepam <-> 7-Amino Nitrozepam + 2 H2O + 3 NADP+  (cytosol)
   Genes: 869309.3.1918.peg or 869309.3.1919.peg

Subsystem: Drug metabolism